# Metabolic pathways - Trichoderma asperellum (part 10 of 10)
KEGG pathway tasp01100
Organism: Trichoderma asperellum (Eukaryotes > Fungi > Ascomycetes > Sordariomycetes)
The steps and any description are KEGG's general ones. This genome's genes are matched to them by orthology.

[Further reactions]
* Aminoacetone <=> Methylglyoxal. Aminoacetone + H2O + Oxygen <=> Methylglyoxal + Ammonia + Hydrogen peroxide (R02529, EC 1.4.3.21, 1.4.3.4). Catalysed by monoamine oxidase: TrAFT101_008401, TrAFT101_002444, TrAFT101_007399; primary-amine oxidase: TrAFT101_009819, TrAFT101_000360, TrAFT101_006250.
* Phylloquinone <=> Phylloquinol. Phylloquinone + NADH + H+ <=> Phylloquinol + NAD+ (R03816, EC 1.6.5.2). Catalysed by NAD(P)H dehydrogenase (quinone): ALTA7.
* Tryparedoxin <=> Tryparedoxin disulfide. 2'-Deoxyribonucleoside diphosphate + Tryparedoxin disulfide + H2O <=> Ribonucleoside diphosphate + Tryparedoxin (R08363, EC 1.17.4.1). Catalysed by ribonucleoside-diphosphate reductase subunit M1: RNR1; ribonucleoside-diphosphate reductase subunit M2: RNR2.
* Protein lysine <=> Protein N6-methyl-L-lysine. Protein lysine + S-Adenosyl-L-methionine <=> Protein N6-methyl-L-lysine + S-Adenosyl-L-homocysteine (R03875, EC 2.1.1.354, 2.1.1.355, 2.1.1.359, 2.1.1.360). Catalysed by [histone H3]-lysine4 N-trimethyltransferase ASH1L: TrAFT101_000562 (36607460); [histone H3]-lysine9 N-trimethyltransferase SUV39H: DIM5 (36619031); [histone H3]-lysine4 N-trimethyltransferase SETD1: SET1 (36612958); [histone H3]-lysine79 N-trimethyltransferase: DOT1 (36609124); [histone H3]-lysine36 N-trimethyltransferase: SET2 (36608393).
* Protein N6-methyl-L-lysine <=> Protein N6,N6-dimethyl-L-lysine. S-Adenosyl-L-methionine + Protein N6-methyl-L-lysine <=> S-Adenosyl-L-homocysteine + Protein N6,N6-dimethyl-L-lysine (R04866, EC 2.1.1.354, 2.1.1.355, 2.1.1.359, 2.1.1.360, 2.1.1.362). Catalysed by [histone H3]-lysine4 N-trimethyltransferase ASH1L: TrAFT101_000562; [histone H3]-lysine9 N-trimethyltransferase SUV39H: DIM5; [histone H3]-lysine4 N-trimethyltransferase SETD1: SET1; [histone H3]-lysine79 N-trimethyltransferase: DOT1; [histone H4]-N-methyl-L-lysine20 N-methyltransferase: TrAFT101_004452 (36614022); [histone H3]-lysine36 N-trimethyltransferase: SET2.
* Protein N6,N6-dimethyl-L-lysine <=> Protein N6,N6,N6-trimethyl-L-lysine. S-Adenosyl-L-methionine + Protein N6,N6-dimethyl-L-lysine <=> S-Adenosyl-L-homocysteine + Protein N6,N6,N6-trimethyl-L-lysine (R04867, EC 2.1.1.354, 2.1.1.355, 2.1.1.359, 2.1.1.360). Catalysed by [histone H3]-lysine4 N-trimethyltransferase ASH1L: TrAFT101_000562; [histone H3]-lysine9 N-trimethyltransferase SUV39H: DIM5; [histone H3]-lysine4 N-trimethyltransferase SETD1: SET1; [histone H3]-lysine79 N-trimethyltransferase: DOT1; [histone H3]-lysine36 N-trimethyltransferase: SET2.
* Glutaminyl-tRNA <=> L-Glutamyl-tRNA(Gln). Glutaminyl-tRNA + L-Glutamate + Orthophosphate + ADP <=> L-Glutamyl-tRNA(Gln) + L-Glutamine + ATP + H2O (R03905, EC 6.3.5.7). Catalysed by aspartyl-tRNA(Asn)/glutamyl-tRNA(Gln) amidotransferase subunit A: TrAFT101_009809 (36618101); aspartyl-tRNA(Asn)/glutamyl-tRNA(Gln) amidotransferase subunit B: TrAFT101_003038 (36607607).
* 3-Hydroxyisovaleryl-CoA <=> 3-Methylcrotonyl-CoA. 3-Hydroxyisovaleryl-CoA <=> 3-Methylcrotonyl-CoA + H2O (R04137, EC 4.2.1.17). Catalysed by enoyl-CoA hydratase: TrAFT101_003994, TrAFT101_009740.
* Globoside <=> alpha-D-Galactosyl-(1->4)-beta-D-galactosyl-(1->4)-beta-D-glucosyl-(1<->1)-ceramide. alpha-D-Galactosyl-(1->4)-beta-D-galactosyl-(1->4)-beta-D-glucosyl-(1<->1)-ceramide + N-Acetyl-D-galactosamine <=> Globoside + H2O (R04184, EC 3.2.1.52). Catalysed by hexosaminidase: TrAFT101_003453, TrAFT101_000378, TrAFT101_009537.
* alpha-D-Galactosyl-(1->4)-beta-D-galactosyl-(1->4)-beta-D-glucosyl-(1<->1)-ceramide <=> Lactosylceramide. alpha-D-Galactosyl-(1->4)-beta-D-galactosyl-(1->4)-beta-D-glucosyl-(1<->1)-ceramide + H2O <=> D-Galactose + Lactosylceramide (R03618, EC 3.2.1.22). Catalysed by alpha-galactosidase: TrAFT101_005097, TrAFT101_009376, AGL2, TrAFT101_010353, TrAFT101_010750, TrAFT101_005100, TrAFT101_007750.
* (2S,3S)-3-Hydroxy-2-methylbutanoyl-CoA <=> 2-Methylacetoacetyl-CoA. (2S,3S)-3-Hydroxy-2-methylbutanoyl-CoA + NAD+ <=> 2-Methylacetoacetyl-CoA + NADH + H+ (R04203, EC 1.1.1.35). Catalysed by 3-hydroxyacyl-CoA dehydrogenase: TrAFT101_006380, TrAFT101_011755.
* (2S,3S)-3-Hydroxy-2-methylbutanoyl-CoA <=> 2-Methylbut-2-enoyl-CoA. (2S,3S)-3-Hydroxy-2-methylbutanoyl-CoA <=> 2-Methylbut-2-enoyl-CoA + H2O (R04204, EC 4.2.1.17). Catalysed by enoyl-CoA hydratase: TrAFT101_003994, TrAFT101_009740.
* 2-Methylbut-2-enoyl-CoA <=> (S)-2-Methylbutanoyl-CoA. (S)-2-Methylbutanoyl-CoA + Acceptor <=> 2-Methylbut-2-enoyl-CoA + Reduced acceptor (R03172, EC 1.3.8.5, 1.3.8.7). Catalysed by acyl-CoA dehydrogenase: TrAFT101_008637, TrAFT101_003160; short-chain 2-methylacyl-CoA dehydrogenase: TrAFT101_007993.
* 2-Aminoethylphosphonate <=> CMP-2-aminoethylphosphonate. CTP + 2-Aminoethylphosphonate <=> Diphosphate + CMP-2-aminoethylphosphonate (R04247, EC 2.7.7.14). Catalysed by ethanolamine-phosphate cytidylyltransferase: TrAFT101_006291.
* CMP-2-aminoethylphosphonate <=> Diacylglyceryl-2-aminoethylphosphonate. CMP-2-aminoethylphosphonate + 1,2-Diacyl-sn-glycerol <=> CMP + Diacylglyceryl-2-aminoethylphosphonate (R04920, EC 2.7.8.1). Catalysed by ethanolaminephosphotransferase: TrAFT101_000744, TrAFT101_005907.
* O-1-Alk-1-enyl-2-acyl-sn-glycero-3-phosphoethanolamine <=> 1-Alkenyl-2-acylglycerol. O-1-Alk-1-enyl-2-acyl-sn-glycero-3-phosphoethanolamine + H2O <=> 1-Alkenyl-2-acylglycerol + Ethanolamine phosphate (R07381, EC 3.1.4.3). Catalysed by phospholipase C: TrAFT101_006828.
* O-1-Alk-1-enyl-2-acyl-sn-glycero-3-phosphoethanolamine <=> 1-Alkenyl-2-acylglycerol. O-1-Alk-1-enyl-2-acyl-sn-glycero-3-phosphoethanolamine + CMP <=> 1-Alkenyl-2-acylglycerol + CDP-ethanolamine (R07384, EC 2.7.8.1). Catalysed by ethanolaminephosphotransferase: TrAFT101_000744, TrAFT101_005907.
* O-1-Alk-1-enyl-2-acyl-sn-glycero-3-phosphoethanolamine <=> 2-Acyl-1-(1-alkenyl)-sn-glycero-3-phosphate. O-1-Alk-1-enyl-2-acyl-sn-glycero-3-phosphoethanolamine + H2O <=> 2-Acyl-1-(1-alkenyl)-sn-glycero-3-phosphate + Ethanolamine (R07385, EC 3.1.4.4). Catalysed by phospholipase D1/2: TrAFT101_001262, TrAFT101_007105, TrAFT101_000813.
* N-Acetyl-D-galactosaminyl-(N-acetylneuraminyl)-D-galactosyl-D-glucosylceramide <=> GM3. N-Acetyl-D-galactosaminyl-(N-acetylneuraminyl)-D-galactosyl-D-glucosylceramide + H2O <=> GM3 + N-Acetyl-D-galactosamine (R04586, EC 3.2.1.52). Catalysed by hexosaminidase: TrAFT101_003453, TrAFT101_000378, TrAFT101_009537.
* 5-Hydroxyindoleacetaldehyde <=> 5-Hydroxyindoleacetate. 5-Hydroxyindoleacetaldehyde + NAD+ + H2O <=> 5-Hydroxyindoleacetate + H+ + NADH (R04903, EC 1.2.1.3). Catalysed by aldehyde dehydrogenase (NAD+): TrAFT101_004281, CLAH10, TrAFT101_010791, TrAFT101_011752, TrAFT101_010722, TrAFT101_009449, TrAFT101_010820.
* 5-Hydroxykynurenamine <=> 4,6-Dihydroxyquinoline. 5-Hydroxykynurenamine + H2O + Oxygen <=> 4,6-Dihydroxyquinoline + Ammonia + Hydrogen peroxide + H2O (R04908, EC 1.4.3.4). Catalysed by monoamine oxidase: TrAFT101_008401, TrAFT101_002444, TrAFT101_007399.
* 5-Hydroxykynurenamine <=> 5-Hydroxykynurenine. 5-Hydroxykynurenamine + CO2 <=> 5-Hydroxykynurenine (R04909, EC 4.1.1.28). Catalysed by aromatic-L-amino-acid/L-tryptophan decarboxylase: TrAFT101_001387.
* Se-Methyl-L-selenocysteine <=> Methaneselenol. Se-Methyl-L-selenocysteine + H2O <=> Pyruvate + Ammonia + Methaneselenol (R09366, EC 4.4.1.1). Catalysed by cystathionine gamma-lyase: CYS3.
* L-Selenocysteine <=> L-Selenocystathionine. O-Phosphorylhomoserine + L-Selenocysteine <=> L-Selenocystathionine + Orthophosphate (R04944, EC 2.5.1.48). Catalysed by cystathionine gamma-synthase: TrAFT101_005964, TrAFT101_003318, TrAFT101_008300.
* L-Selenocystathionine <=> Selenohomocysteine. L-Selenocystathionine + H2O <=> Selenohomocysteine + Ammonia + Pyruvate (R04941, EC 4.4.1.13). Catalysed by cysteine-S-conjugate beta-lyase: MET2.
* Selenohomocysteine <=> L-Selenomethionine. Selenohomocysteine + 5-Methyltetrahydropteroyltri-L-glutamate <=> L-Selenomethionine + Tetrahydropteroyltri-L-glutamate (R09365, EC 2.1.1.14). Catalysed by 5-methyltetrahydropteroyltriglutamate--homocysteine methyltransferase: MET26.
* L-Selenomethionine <=> Methaneselenol. L-Selenomethionine + H2O <=> Methaneselenol + Ammonia + 2-Oxobutanoate (R04770, EC 4.4.1.1). Catalysed by cystathionine gamma-lyase: CYS3.
* L-Selenomethionine <=> Selenomethionyl-tRNA(Met). ATP + L-Selenomethionine + tRNA(Met) <=> AMP + Diphosphate + Selenomethionyl-tRNA(Met) (R04773, EC 6.1.1.10). Catalysed by methionyl-tRNA synthetase: TrAFT101_008574 (36608108), TrAFT101_006132 (36608472).
* L-Selenocysteine <=> L-Selenocystathionine. O-Succinyl-L-homoserine + L-Selenocysteine <=> L-Selenocystathionine + Succinate (R04946, EC 2.5.1.48). Catalysed by cystathionine gamma-synthase: TrAFT101_005964, TrAFT101_003318, TrAFT101_008300.
* GA2 <=> Lactosylceramide. GA2 + H2O <=> Lactosylceramide + N-Acetyl-D-galactosamine (R03492, EC 3.2.1.52). Catalysed by hexosaminidase: TrAFT101_003453, TrAFT101_000378, TrAFT101_009537.
* trans-3-Chloroacrylic acid <=> trans-3-Chloroallyl aldehyde. trans-3-Chloroallyl aldehyde + H2O <=> trans-3-Chloroacrylic acid + 2 H+ (R05237, EC 1.2.1.3). Catalysed by aldehyde dehydrogenase (NAD+): TrAFT101_004281, CLAH10, TrAFT101_010791, TrAFT101_011752, TrAFT101_010722, TrAFT101_009449, TrAFT101_010820.
* trans-3-Chloroallyl aldehyde <=> trans-3-Chloro-2-propene-1-ol. trans-3-Chloro-2-propene-1-ol + NAD+ <=> trans-3-Chloroallyl aldehyde + NADH + H+ (R05233, EC 1.1.1.1). Catalysed by S-(hydroxymethyl)glutathione dehydrogenase / alcohol dehydrogenase: FDH1_1, FDH1_2; alcohol dehydrogenase, propanol-preferring: ADH1, TrAFT101_010847, TrAFT101_006780.
* cis-3-Chloroacrylic acid <=> cis-3-Chloroallyl aldehyde. cis-3-Chloroallyl aldehyde + H2O <=> cis-3-Chloroacrylic acid + 2 H+ (R05238, EC 1.2.1.3). Catalysed by aldehyde dehydrogenase (NAD+): TrAFT101_004281, CLAH10, TrAFT101_010791, TrAFT101_011752, TrAFT101_010722, TrAFT101_009449, TrAFT101_010820.
* cis-3-Chloroallyl aldehyde <=> cis-3-Chloro-2-propene-1-ol. cis-3-Chloro-2-propene-1-ol + NAD+ <=> cis-3-Chloroallyl aldehyde + NADH + H+ (R05234, EC 1.1.1.1). Catalysed by S-(hydroxymethyl)glutathione dehydrogenase / alcohol dehydrogenase: FDH1_1, FDH1_2; alcohol dehydrogenase, propanol-preferring: ADH1, TrAFT101_010847, TrAFT101_006780.
* Chloroacetic acid <=> Chloroacetaldehyde. Chloroacetaldehyde + NAD+ + H2O <=> Chloroacetic acid + NADH + H+ (R05286, EC 1.2.1.3). Catalysed by aldehyde dehydrogenase (NAD+): TrAFT101_004281, CLAH10, TrAFT101_010791, TrAFT101_011752, TrAFT101_010722, TrAFT101_009449, TrAFT101_010820.
* Chloroacetic acid <=> Glycolate. Chloroacetic acid + H2O <=> Glycolate + Hydrochloric acid (R05287, EC 3.8.1.2). Catalysed by 2-haloacid dehalogenase: TrAFT101_003003 (36610671), TrAFT101_005991 (36616525).
* cis-2-Chloro-4-carboxymethylenebut-2-en-1,4-olide <=> 2-Chloromaleylacetate. cis-2-Chloro-4-carboxymethylenebut-2-en-1,4-olide + H2O <=> 2-Chloromaleylacetate (R05511, EC 3.1.1.45). Catalysed by carboxymethylenebutenolidase: TrAFT101_008499.
* 1-Phosphatidyl-1D-myo-inositol 3,5-bisphosphate <=> 1-Phosphatidyl-1D-myo-inositol 3-phosphate. ATP + 1-Phosphatidyl-1D-myo-inositol 3-phosphate <=> ADP + 1-Phosphatidyl-1D-myo-inositol 3,5-bisphosphate (R05802, EC 2.7.1.150). Catalysed by 1-phosphatidylinositol-3-phosphate 5-kinase: TrAFT101_005285 (36612665).
* L-Allothreonine <=> Glycine. L-Allothreonine <=> Glycine + Acetaldehyde (R06171, EC 4.1.2.48). Catalysed by threonine aldolase: TrAFT101_003006, TrAFT101_010496.
* D-Sorbitol <=> L-Sorbose. D-Sorbitol + NADP+ <=> L-Sorbose + NADPH + H+ (R07346, EC 1.1.1.289). Catalysed by sorbose reductase: LXR1 (36614803), TrAFT101_001608 (36616097), LXR3_1, LXR3_2.
* 1-(1-Alkenyl)-sn-glycero-3-phosphoethanolamine <=> O-1-Alk-1-enyl-2-acyl-sn-glycero-3-phosphoethanolamine. O-1-Alk-1-enyl-2-acyl-sn-glycero-3-phosphoethanolamine + H2O <=> 1-(1-Alkenyl)-sn-glycero-3-phosphoethanolamine + Carboxylate (R07379, EC 3.1.1.4). Catalysed by TAG lipase / steryl ester hydrolase / phospholipase A2 / LPA acyltransferase: TrAFT101_005467; cytosolic phospholipase A2: TrAFT101_001377.
* (R)-Lipoate <=> Lipoyl-AMP. ATP + (R)-Lipoate <=> Diphosphate + Lipoyl-AMP (R07770, EC 6.3.1.20). Catalysed by lipoate---protein ligase: TrAFT101_004780.
* 4-Fluorocatechol <=> 3-Fluoro-cis,cis-muconate. 4-Fluorocatechol + Oxygen <=> 3-Fluoro-cis,cis-muconate (R08115, EC 1.13.11.1). Catalysed by catechol 1,2-dioxygenase: TrAFT101_005499, TrAFT101_001490.
* 4-Fluoromuconolactone <=> 2-Maleylacetate. 4-Fluoromuconolactone + H2O <=> 2-Maleylacetate + Hydrofluoric acid (R08121, EC 3.1.1.45). Catalysed by carboxymethylenebutenolidase: TrAFT101_008499.
* 9-cis-Retinal <=> 9-cis-Retinoic acid. 9-cis-Retinal + NAD+ + H2O <=> 9-cis-Retinoic acid + NADH + H+ (R08385, EC 1.2.1.36). Catalysed by retinal dehydrogenase: TrAFT101_000243.
* Phosphatidylinositol-3,4,5-trisphosphate <=> 1-Phosphatidyl-1D-myo-inositol 3,4-bisphosphate. Phosphatidylinositol-3,4,5-trisphosphate + H2O <=> 1-Phosphatidyl-1D-myo-inositol 3,4-bisphosphate + Orthophosphate (R09827, EC 3.1.3.36). Catalysed by inositol polyphosphate 5-phosphatase INPP5B/F: TrAFT101_009339; synaptojanin: TrAFT101_007112.
* Linamarin <=> Acetone cyanohydrin. Linamarin + H2O <=> Acetone cyanohydrin + beta-D-Glucose (R10040, EC 3.2.1.21). Catalysed by beta-glucosidase: TrAFT101_003163, TrAFT101_004028; beta-glucosidase: TrAFT101_003502, TrAFT101_008571, CEL3A, TrAFT101_000176, TrAFT101_010577, TrAFT101_002327, TrAFT101_000083, TrAFT101_001201, CEL3B, TrAFT101_004386, TrAFT101_002385, TrAFT101_006425.
* Nitroalkane <=> Nitrite. Nitroalkane + H2O + Oxygen <=> Aldehyde + Nitrite + Hydrogen peroxide (R10388, EC 1.7.3.1). Catalysed by nitroalkane oxidase: TrAFT101_010068 (36608304).
* Nitroalkane <=> Nitrite. Nitroalkane + H2O + Oxygen <=> Ketone + Nitrite + Hydrogen peroxide (R10389, EC 1.7.3.1). Catalysed by nitroalkane oxidase: TrAFT101_010068.
* 2-Aminoethylphosphonate <=> (2-Amino-1-hydroxyethyl)phosphonate. 2-Aminoethylphosphonate + 2-Oxoglutarate + Oxygen <=> (2-Amino-1-hydroxyethyl)phosphonate + Succinate + CO2 (R10724, EC 1.14.11.46). Catalysed by 2-aminoethylphosphonate dioxygenase: TrAFT101_006280 (36618985).
* L-Rhamnose <=> L-Rhamnono-1,4-lactone. L-Rhamnose + NADP+ <=> L-Rhamnono-1,4-lactone + NADPH + H+ (R10788, EC 1.1.1.377, 1.1.1.378). Catalysed by L-rhamnose 1-dehydrogenase: DHG2.
* Very-long-chain (3R)-3-hydroxyacyl-CoA <=> Very-long-chain 3-oxoacyl-CoA. Very-long-chain (3R)-3-hydroxyacyl-CoA + NADP+ <=> Very-long-chain 3-oxoacyl-CoA + NADPH + H+ (R10826, EC 1.1.1.330). Catalysed by 17beta-estradiol 17-dehydrogenase / very-long-chain 3-oxoacyl-CoA reductase: TrAFT101_009734.
* Very-long-chain (3R)-3-hydroxyacyl-CoA <=> Very-long-chain trans-2,3-dehydroacyl-CoA. Very-long-chain (3R)-3-hydroxyacyl-CoA <=> Very-long-chain trans-2,3-dehydroacyl-CoA + H2O (R10827, EC 4.2.1.134). Catalysed by very-long-chain (3R)-3-hydroxyacyl-CoA dehydratase: TrAFT101_004019 (36609962).
* L-Allothreonine <=> L-2-Amino-3-oxobutanoic acid. L-Allothreonine + NADP+ <=> L-2-Amino-3-oxobutanoic acid + NADPH + H+ (R10851, EC 1.1.1.381). Catalysed by 3-hydroxy acid dehydrogenase / malonic semialdehyde reductase: TrAFT101_005157.
* 1-Phosphatidyl-1D-myo-inositol 3,5-bisphosphate <=> 1-Phosphatidyl-1D-myo-inositol 5-phosphate. 1-Phosphatidyl-1D-myo-inositol 3,5-bisphosphate + H2O <=> 1-Phosphatidyl-1D-myo-inositol 5-phosphate + Orthophosphate (R10928, EC 3.1.3.95). Catalysed by myotubularin-related protein 6/7/8: TrAFT101_011139 (36612141).
* (S)-2-Aminobutanoate <=> 2-Oxobutanoate. (S)-2-Aminobutanoate + 2-Oxoglutarate <=> 2-Oxobutanoate + L-Glutamate (R10991, EC 2.6.1.42). Catalysed by branched-chain amino acid aminotransferase: TrAFT101_008350, TrAFT101_006290, TrAFT101_007810, BAT2.
* (S)-2-Aminobutanoate <=> gamma-L-Glutamyl-L-2-aminobutyrate. ATP + L-Glutamate + (S)-2-Aminobutanoate <=> ADP + Orthophosphate + gamma-L-Glutamyl-L-2-aminobutyrate (R10993, EC 6.3.2.2). Catalysed by glutamate---cysteine ligase catalytic subunit: GCS1; glutamate---cysteine ligase regulatory subunit: TrAFT101_003535.
* gamma-L-Glutamyl-L-2-aminobutyrate <=> Ophthalmate. ATP + gamma-L-Glutamyl-L-2-aminobutyrate + Glycine <=> ADP + Orthophosphate + Ophthalmate (R10994, EC 6.3.2.3). Catalysed by glutathione synthase: TrAFT101_004052.
* L-Rhamnose <=> L-Rhamnono-1,4-lactone. L-Rhamnose + NAD+ <=> L-Rhamnono-1,4-lactone + NADH + H+ (R10995, EC 1.1.1.378). Catalysed by L-rhamnose 1-dehydrogenase: DHG2.
* (R)-Lipoate <=> Enzyme N6-(lipoyl)lysine. ATP + (R)-Lipoate + [Lipoyl-carrier protein]-L-lysine <=> Protein N6-(lipoyl)lysine + AMP + Diphosphate (R11143, EC 6.3.1.20). Catalysed by lipoate---protein ligase: TrAFT101_004780.
* 1-Phosphatidyl-1D-myo-inositol 3,5-bisphosphate <=> 1-Phosphatidyl-1D-myo-inositol 3-phosphate. 1-Phosphatidyl-1D-myo-inositol 3,5-bisphosphate + H2O <=> 1-Phosphatidyl-1D-myo-inositol 3-phosphate + Orthophosphate (R12124, EC 3.1.3.-). Catalysed by phosphatidylinositol 3,5-bisphosphate 5-phosphatase: TrAFT101_005168 (36618231).
* Polyprenol <=> Dolichol. Dolichol + NADP+ <=> Polyprenol + NADPH + H+ (R12299, EC 1.3.1.94). Catalysed by 3-oxo-5-alpha-steroid 4-dehydrogenase 3 / polyprenol reductase: TrAFT101_004084.
* Dolichal <=> ditrans,polycis-Polyprenal. Dolichal + NADP+ <=> ditrans,polycis-Polyprenal + NADPH + H+ (R13444, EC 1.3.1.94). Catalysed by 3-oxo-5-alpha-steroid 4-dehydrogenase 3 / polyprenol reductase: TrAFT101_004084.
* (R)-Lipoate <=> Lipoylprotein. ATP + (R)-Lipoate + Glycine cleavage system H <=> Lipoylprotein + AMP + Diphosphate (R12433, EC 6.3.1.20). Catalysed by lipoate---protein ligase: TrAFT101_004780.
* Dihydrolipoate <=> Dihydrolipoyl-AMP. ATP + Dihydrolipoate <=> Dihydrolipoyl-AMP + Diphosphate (R12434). Catalysed by lipoate---protein ligase: TrAFT101_004780.
* C22972 <=> C22966 + Hexadecanoic acid. C22972 + H2O <=> C22966 + Hexadecanoic acid (R12687, EC 3.-.-.-). Catalysed by GPI inositol-deacylase: TrAFT101_001340.
* C22966 <=> C22967. C22966 + H2O <=> C22967 + Unsaturated fatty acid (R13395, EC 3.1.1.-). Catalysed by post-GPI attachment to proteins factor 3: TrAFT101_007274.
* Daidzin <=> Daidzein. Daidzin + H2O <=> Daidzein + beta-D-Glucose (R13051, EC 3.2.1.21). Catalysed by beta-glucosidase: TrAFT101_003502, TrAFT101_008571, CEL3A, TrAFT101_000176, TrAFT101_010577, TrAFT101_002327, TrAFT101_000083, TrAFT101_001201, CEL3B, TrAFT101_004386, TrAFT101_002385, TrAFT101_006425.
* beta-D-Fructose 2,6-bisphosphate <=> D-Fructose 6-phosphate. ATP + D-Fructose 6-phosphate <=> ADP + beta-D-Fructose 2,6-bisphosphate (R13202, EC 2.7.1.105). Catalysed by 6-phosphofructo-2-kinase: TrAFT101_004981 (36608744).
* Acyl-[acyl-carrier protein] + Malonyl-[acyl-carrier protein] <=> 3-Oxoacyl-[acyl-carrier protein] + CO2 + Acyl-carrier protein (R02768, EC 2.3.1.179). Catalysed by 3-oxoacyl-[acyl-carrier-protein] synthase II: TrAFT101_004110.

[Other genes on the map]
* TrAFT101_007801 (36608882): ubiquinol-cytochrome c reductase iron-sulfur subunit [K00411; EC 7.1.1.8]
* CYT1 (36610695): ubiquinol-cytochrome c reductase cytochrome c1 subunit [K00413]
* QCR2 (36615096): ubiquinol-cytochrome c reductase core subunit 2 [K00415]
* TrAFT101_001486 (36610097): ubiquinol-cytochrome c reductase subunit 6 [K00416]
* QCR7 (36616550): Cytochrome b-c1 complex subunit 7 [K00417]
* QCR8 (36616554): ubiquinol-cytochrome c reductase subunit 8 [K00418]
* TrAFT101_007189 (36617190): ubiquinol-cytochrome c reductase subunit 9 [K00419]
* OLE1 (36611651): stearoyl-CoA desaturase (Delta-9 desaturase) [K00507; EC 1.14.19.1]
* TrAFT101_011873 (36609076): H+-transporting ATPase [K01535; EC 7.1.2.1]
* PMA1 (36616626): H+-transporting ATPase [K01535; EC 7.1.2.1]
* TrAFT101_003939 (36618807): F-type H+-transporting ATP synthase subunit e [K01549]
* ATP3 (36609975): F-type H+-transporting ATPase subunit b [K02127]
* TrAFT101_003058 (36615992): F-type H+-transporting ATPase subunit c [K02128]
* ATP1 (36616801): F-type H+-transporting ATPase subunit alpha [K02132]
* ATP2 (36619117): F-type H+-transporting ATPase subunit beta [K02133; EC 7.1.2.2]
* TrAFT101_004275 (36609946): F-type H+-transporting ATPase subunit delta [K02134]
* TrAFT101_002017 (36616157): F-type H+-transporting ATPase subunit epsilon [K02135]
* TrAFT101_003646 (36615680): F-type H+-transporting ATPase subunit gamma [K02136]
* ATP5 (36616599): F-type H+-transporting ATPase subunit O [K02137]
* ATP7 (36612314): F-type H+-transporting ATPase subunit d [K02138]
* TrAFT101_005138 (36616597): F-type H+-transporting ATPase subunit f [K02139]
* TrAFT101_005809 (36618170): F-type H+-transporting ATPase subunit g [K02140]
* TrAFT101_009854 (36608432): F-type H+-transporting ATPase subunit j [K02142]
* TrAFT101_007246 (36611106): V-type H+-transporting ATPase subunit H [K02144]
* VMA1 (36610158): V-type H+-transporting ATPase subunit A [K02145; EC 7.1.2.2]
* VMA6 (36614050): V-type H+-transporting ATPase subunit d [K02146]
* VMA2 (36618994): V-type H+-transporting ATPase subunit B [K02147]
* TrAFT101_007517 (36608788): V-type H+-transporting ATPase subunit C [K02148]
* VMA8 (36610889): V-type H+-transporting ATPase subunit D [K02149]
* VMA4 (36619249): V-type H+-transporting ATPase subunit E [K02150]
* VMA7 (36617780): V-type H+-transporting ATPase subunit F [K02151]
* TrAFT101_002502 (36614375): V-type H+-transporting ATPase subunit G [K02152]
* VMA9 (36617892): V-type H+-transporting ATPase subunit e [K02153]
* VPH1_2 (36608687): V-type H+-transporting ATPase subunit a [K02154]
* VMA11 (36612269): V-type H+-transporting ATPase 16kDa proteolipid subunit [K02155]
* VMA3 (36616906): V-type H+-transporting ATPase 16kDa proteolipid subunit [K02155]
* TrAFT101_007342 (36617154): cytochrome c oxidase assembly protein subunit 11 [K02258]
* TrAFT101_001554 (36617917): cytochrome c oxidase assembly protein subunit 17 [K02260]
* CYA4 (36612268): cytochrome c oxidase subunit 4 [K02263]
* COX6 (36610141): cytochrome c oxidase subunit 5a [K02264]
* COX4 (36618434): cytochrome c oxidase subunit 5b [K02265]
* TrAFT101_000691 (36610009): cytochrome c oxidase subunit 6a [K02266]
* COX12 (36616152): cytochrome c oxidase subunit 6b [K02267]
* TrAFT101_001316 (36617791): cytochrome c oxidase subunit 7 [K02269]
* TrAFT101_004814 (36616642): cytochrome c oxidase subunit 7c [K02272]
* GNPDA1 (36610649): glucosamine-6-phosphate deaminase [K02564; EC 3.5.99.6]
* TrAFT101_000487 (36607444): MFS transporter, PAT family, solute carrier family 33 (acetyl-CoA transportor), member 1 [K03372; EC 2.3.1.-]
* VMA16 (36617902): V-type H+-transporting ATPase 21kDa proteolipid subunit [K03661]
* TrAFT101_006383 (36611222): NADH:quinone reductase (non-electrogenic) [K03885; EC 1.6.5.9]
* TrAFT101_011348 (36617441): NADH:quinone reductase (non-electrogenic) [K03885; EC 1.6.5.9]
* TrAFT101_005134 (36618235): NADH:quinone reductase (non-electrogenic) [K03885; EC 1.6.5.9]
* TrAFT101_011700 (36619057): NADH:quinone reductase (non-electrogenic) [K03885; EC 1.6.5.9]
* NUO21 (36618234): NADH dehydrogenase (ubiquinone) Fe-S protein 4 [K03937]
* TrAFT101_009097 (36609633): NADH dehydrogenase (ubiquinone) Fe-S protein 5 [K03938]
* TrAFT101_001835 (36610712): NADH dehydrogenase (ubiquinone) Fe-S protein 6 [K03939]
* TrAFT101_010271 (36609552): NADH dehydrogenase (ubiquinone) 1 alpha subcomplex subunit 2 [K03946]
* TrAFT101_001337 (36616049): NADH dehydrogenase (ubiquinone) 1 alpha subcomplex subunit 5 [K03949]
* TrAFT101_001863 (36611939): NADH dehydrogenase (ubiquinone) 1 alpha subcomplex subunit 6 [K03950]
* TrAFT101_009862 (36610808): NADH dehydrogenase (ubiquinone) 1 alpha subcomplex subunit 8 [K03952]
* NUO40 (36610087): NADH dehydrogenase (ubiquinone) 1 alpha subcomplex subunit 9 [K03953]
* NUO12 (36617023): NADH dehydrogenase (ubiquinone) 1 alpha/beta subcomplex 1, acyl-carrier protein [K03955]
* TrAFT101_010025 (36616378): NADH dehydrogenase (ubiquinone) 1 beta subcomplex subunit 3 [K03959]
* TrAFT101_006269 (36615077): NADH dehydrogenase (ubiquinone) 1 beta subcomplex subunit 7 [K03963]
* TrAFT101_007835 (36613668): NADH dehydrogenase (ubiquinone) 1 beta subcomplex subunit 8 [K03964]
* TrAFT101_003313 (36607677): NADH dehydrogenase (ubiquinone) 1 beta subcomplex subunit 9 [K03965]
* TrAFT101_003328 (36614734): GPI-anchor transamidase subunit GAA1 [K05289]
* GPI8 (36607398): GPI-anchor transamidase subunit K [K05290]
* TrAFT101_005459 (36609240): GPI-anchor transamidase subunit S [K05291]
* TrAFT101_006582 (36608962): GPI-anchor transamidase subunit T [K05292]
* TrAFT101_005666 (36608584): GPI-anchor transamidase subunit U [K05293]
* TrAFT101_003671 (36611486): mannan polymerase complexes MNN9 subunit [K05529; EC 2.4.1.232]
* TrAFT101_003631 (36607186): mannan polymerase II complex MNN10 subunit [K05531; EC 2.4.1.-]
* TrAFT101_010964 (36609368): mannan polymerase II complex MNN11 subunit [K05532; EC 2.4.1.-]
* ANP1 (36610688): mannan polymerase II complex ANP1 subunit [K05533; EC 2.4.1.-]
* CYC1 (36617148): cytochrome c [K08738]
* FAH12 (36608895): omega-6 fatty acid desaturase / acyl-lipid omega-6 desaturase (Delta-12 desaturase) [K10256; EC 1.14.19.6, 1.14.19.22]
* TrAFT101_010130 (36613760): 6-phosphofructo-2-kinase / fructose-2,6-biphosphatase 2 [K19029; EC 2.7.1.105, 3.1.3.46]
* TrAFT101_008847 (36618008): 6-phosphofructo-2-kinase / fructose-2,6-biphosphatase 4 [K19030; EC 2.7.1.105, 3.1.3.46]
* TrAFT101_007809 (36618327): trehalose 6-phosphate synthase complex regulatory subunit [K22337]
* TrAFT101_011208 (36611189): bifunctional Delta-12/omega-3 fatty acid desaturase [K22993; EC 1.14.19.6, 1.14.19.-]
* TrAFT101_005930 (36618178): membrane-bound O-acyltransferase GUP1_2 [K25162]

[Modules complete in this genome]
* Valine/isoleucine biosynthesis, pyruvate => valine / 2-oxobutanoate => isoleucine (M00019)
* Serine biosynthesis, glycerate-3P => serine (M00020)
* Shikimate pathway, phosphoenolpyruvate + erythrose-4P => chorismate (M00022)
* Tryptophan biosynthesis, chorismate => tryptophan (M00023)
* Phenylalanine biosynthesis, chorismate => phenylpyruvate => phenylalanine (M00024)
* Tyrosine biosynthesis, chorismate => HPP => tyrosine (M00025)
* GABA (gamma-Aminobutyrate) shunt (M00027)
* C10-C20 isoprenoid biosynthesis, non-plant eukaryotes (M00367)
* Histidine biosynthesis, PRPP => histidine (M00026)
* Ornithine biosynthesis, glutamate => ornithine (M00028)
* Lysine biosynthesis, AAA pathway, 2-oxoglutarate => 2-aminoadipate => lysine (M00030)
* Methionine degradation (M00035)
* Ubiquinone biosynthesis, eukaryotes, 4-hydroxybenzoate + polyprenyl-PP => ubiquinone (M00128)
* De novo purine biosynthesis, PRPP + glutamine => IMP (M00048)
* Adenine ribonucleotide biosynthesis, IMP => ADP,ATP (M00049)
* Guanine ribonucleotide biosynthesis, IMP => GDP,GTP (M00050)
* Pyrimidine ribonucleotide biosynthesis, UMP => UDP/UTP,CDP/CTP (M00052)
* Polyamine biosynthesis, arginine => ornithine => putrescine (M00134)
* Formaldehyde assimilation, xylulose monophosphate pathway (M00344)
* Deoxyribonucleotide biosynthesis, ADP/GDP/CDP/UDP => dATP/dGTP/dCTP/dUTP (M00053)
* Methionine salvage pathway (M00034)
* Leucine degradation, leucine => acetoacetate + acetyl-CoA (M00036)
* beta-Oxidation, acyl-CoA synthesis (M00086)
* C1-unit interconversion, eukaryotes (M00141)
* N-glycan precursor biosynthesis (M00055)
* Cysteine biosynthesis, homocysteine + serine => cysteine (M00338)
* Tyrosine degradation, tyrosine => homogentisate (M00044)
* NADH dehydrogenase (ubiquinone) Fe-S protein/flavoprotein complex, mitochondria (M00143)
* Succinate dehydrogenase (ubiquinone) (M00148)
* Citrate cycle, first carbon oxidation, oxaloacetate => 2-oxoglutarate (M00010)
* Citrate cycle, second carbon oxidation, 2-oxoglutarate => oxaloacetate (M00011)
* Glyoxylate cycle (M00012)
* Glycolysis, core module involving three-carbon compounds (M00002)
* Gluconeogenesis, oxaloacetate => fructose-6P (M00003)
* Pentose phosphate pathway (Pentose phosphate cycle) (M00004)
* PRPP biosynthesis, ribose-5P => PRPP (M00005)
* Lysine biosynthesis, 2-oxoglutarate => 2-oxoadipate (M00433)
* Pentose phosphate pathway, oxidative phase, glucose-6P => ribulose-5P (M00006)
* Glycolysis (Embden-Meyerhof pathway), glucose => pyruvate (M00001)
* Glutathione biosynthesis, glutamate => glutathione (M00118)
* Fatty acid elongation in endoplasmic reticulum (M00415)
* Pentose phosphate pathway, non-oxidative phase, fructose-6P => ribose-5P (M00007)
* Citrate cycle (TCA cycle, Krebs cycle) (M00009)
* Ergocalciferol biosynthesis, FPP => ergosterol/ergocalciferol (M00102)
* Proline biosynthesis, glutamate => proline (M00015)
* Methionine biosynthesis, aspartate => homoserine => methionine (M00017)
* Threonine biosynthesis, aspartate => homoserine => threonine (M00018)
* C5 isoprenoid biosynthesis, mevalonate pathway (M00095)
* Acylglycerol degradation (M00098)
* Sphingosine biosynthesis (M00099)
* Sphingosine degradation (M00100)
* Assimilatory sulfate reduction, sulfate => H2S (M00176)
* UDP-Glc biosynthesis, Glc => UDP-Glc (M00549)
* Glycine cleavage system (M00621)
* Galacturonate degradation, fungi, galacturonate => glycerol (M00630)
* Galactose degradation, Leloir pathway, galactose => alpha-D-glucose-1P (M00632)
* UDP-Gal biosynthesis, Gal => UDP-Gal (M00554)
* N-glycosylation by oligosaccharyltransferase (M00072)
* N-glycan precursor trimming (M00073)
* Isoleucine biosynthesis, threonine => 2-oxobutanoate => isoleucine (M00570)
* Leucine biosynthesis, 2-oxoisovalerate => 2-oxoisocaproate (M00432)
* Pectin degradation (M00081)
* Fatty acid biosynthesis, initiation (M00082)
* Fatty acid biosynthesis, elongation (M00083)
* Pyruvate oxidation, pyruvate => acetyl-CoA (M00307)
* beta-Oxidation (M00087)
* Triacylglycerol biosynthesis (M00089)
* Phosphatidylcholine (PC) biosynthesis, PE => PC (M00091)
* Phosphatidylethanolamine (PE) biosynthesis, ethanolamine => PE (M00092)
* Phosphatidylethanolamine (PE) biosynthesis, PA => PS => PE (M00093)
* Ceramide biosynthesis (M00094)
* Heme biosynthesis, animals and fungi, glycine => heme (M00868)
* Arginine biosynthesis, ornithine => arginine (M00844)
* Glycogen degradation, glycogen => glucose-6P (M00855)
* Glycogen biosynthesis, glucose-1P => glycogen/starch (M00854)
* Lipoic acid biosynthesis, eukaryotes, octanoyl-ACP => dihydrolipoyl-H (M00882)
* UDP-GlcNAc biosynthesis, eukaryotes, Fru-6P => UDP-GlcNAc (M00892)
* Pyrimidine deoxyribonucleotide biosynthesis, UDP => dTTP (M00938)
* Pyridoxal phosphate biosynthesis, R5P + glyceraldehyde-3P + glutamine => pyridoxal-P (M00916)
* Thiamine biosynthesis, pyridoxal-5P => TMP/thiamine/TPP (M00898)
* Ferricrocin biosynthesis, ornithine => ferricrocin (M01070)
* UDP-GlcA/GalA biosynthesis, UDP-Glc => UDP-GlcA => UDP-GalA (M00999)
* UDP-Galf biosynthesis, UDP-Glc => UDP-Galf (M01004)
* GDP-Man biosynthesis, Man => GDP-Man (M01015)
* GDP-Man biosynthesis, Fru-6P => GDP-Man (M01000)
